Ubiquinone and other terpenoid-quinone biosynthesis - Rhodopseudomonas palustris DX-1
KEGG pathway rpx00130
Organism: Rhodopseudomonas palustris DX-1 (Prokaryotes > Bacteria > Alphaproteobacteria > Rhodopseudomonas)
Projected from a reference pathway through KEGG orthologs, so not all of it need apply to this organism.
Only part of this genome's gene assignments is listed here.
Class: Metabolism > Metabolism of cofactors and vitamins

Ubiquinone (UQ), also called coenzyme Q, and plastoquinone (PQ) are electron carriers in oxidative phosphorylation and photosynthesis, respectively. The quinoid nucleus of ubiquinone is derived from the shikimate pathway; 4-hydroxybenzoate is directly formed from chorismate in bacteria, while it can be formed from either chorismate or tyrosine in yeast. The following biosynthesis of terpenoid moiety involves reactions of prenylation, decarboxylation, and three hydroxylations alternating with three methylations. The order of these reactions are somewhat different between bacteria and yeast. Phylloquinone (vitamin K1), menaquinone (vitamin K2), and tocopherol (vitamin E) are fat-soluble vitamins. Phylloquinone is a compound present in all photosynthetic plants serving as a cofactor for photosystem I-mediated electron transport. Menaquinone is an obligatory component of the electron-transfer pathway in bacteria.

## Ubiquinone biosynthesis, O2-independent, prokaryotes, chorismate (+ polyprenyl-PP) => ubiquinol (module M00989, partly present)
(1) Chorismate <=> 4-Hydroxybenzoate. Reaction R01302.
(2) 4-Hydroxybenzoate + all-trans-Polyprenyl diphosphate => 4-Hydroxy-3-polyprenylbenzoate. all-trans-Polyprenyl diphosphate + 4-Hydroxybenzoate <=> 4-Hydroxy-3-polyprenylbenzoate + Diphosphate (R05000, EC 2.5.1.39). Catalysed by 4-hydroxybenzoate polyprenyltransferase: Rpdx1_1323.
(3) 4-Hydroxy-3-polyprenylbenzoate => 2-Polyprenylphenol. 2-Polyprenylphenol + CO2 <=> 4-Hydroxy-3-polyprenylbenzoate (R04985, EC 4.1.1.98). Catalysed by 4-hydroxy-3-polyprenylbenzoate decarboxylase: Rpdx1_1098; flavin prenyltransferase: Rpdx1_1097.
(4) 2-Polyprenylphenol => 2-Polyprenyl-6-hydroxyphenol. 2-Polyprenylphenol + Prephenate + Acceptor <=> 2-Polyprenyl-6-hydroxyphenol + Phenylpyruvate + CO2 + Reduced acceptor (R13439, EC 1.97.1.15). Catalysed by 2-(all-trans-polyprenyl)phenol 6-hydroxylase (prephenate) UbiU: Rpdx1_1100; 2-(all-trans-polyprenyl)phenol 6-hydroxylase (prephenate) UbiV: Rpdx1_1101.
(5) 2-Polyprenyl-6-hydroxyphenol => 2-Polyprenyl-6-methoxyphenol. 2-Polyprenyl-6-hydroxyphenol + S-Adenosyl-L-methionine <=> 2-Polyprenyl-6-methoxyphenol + S-Adenosyl-L-homocysteine (R08769, EC 2.1.1.222). Catalysed by 2-polyprenyl-6-hydroxyphenyl methylase / 3-demethylubiquinone-9 3-methyltransferase: Rpdx1_0684.
(6) 2-Polyprenyl-6-methoxyphenol => 2-Methoxy-6-all-trans-polyprenyl-1,4-benzoquinol. 2-Polyprenyl-6-methoxyphenol + Prephenate + Acceptor <=> 2-Methoxy-6-all-trans-polyprenyl-1,4-benzoquinol + Phenylpyruvate + CO2 + Reduced acceptor (R13440, EC 1.97.1.15). Catalysed by 2-(all-trans-polyprenyl)phenol 6-hydroxylase (prephenate) UbiU: Rpdx1_1100; 2-(all-trans-polyprenyl)phenol 6-hydroxylase (prephenate) UbiV: Rpdx1_1101.
(7) 2-Methoxy-6-all-trans-polyprenyl-1,4-benzoquinol => 5-Methoxy-2-methyl-3-(all-trans-polyprenyl)benzene-1,4-diol. S-Adenosyl-L-methionine + 2-Methoxy-6-all-trans-polyprenyl-1,4-benzoquinol <=> S-Adenosyl-L-homocysteine + 5-Methoxy-2-methyl-3-(all-trans-polyprenyl)benzene-1,4-diol (R09737, EC 2.1.1.201). Catalysed by demethylmenaquinone methyltransferase / 2-methoxy-6-polyprenyl-1,4-benzoquinol methylase: Rpdx1_0085.
(8) 5-Methoxy-2-methyl-3-(all-trans-polyprenyl)benzene-1,4-diol => 3-Demethylubiquinol. 5-Methoxy-2-methyl-3-(all-trans-polyprenyl)benzene-1,4-diol + Prephenate + Acceptor <=> 3-Demethylubiquinol + Phenylpyruvate + CO2 + Reduced acceptor (R13441, EC 1.97.1.15). Catalysed by 2-(all-trans-polyprenyl)phenol 6-hydroxylase (prephenate) UbiU: Rpdx1_1100; 2-(all-trans-polyprenyl)phenol 6-hydroxylase (prephenate) UbiV: Rpdx1_1101.
(9) 3-Demethylubiquinol => Ubiquinol. S-Adenosyl-L-methionine + 3-Demethylubiquinol <=> S-Adenosyl-L-homocysteine + Ubiquinol (R12657, EC 2.1.1.64). Catalysed by 2-polyprenyl-6-hydroxyphenyl methylase / 3-demethylubiquinone-9 3-methyltransferase: Rpdx1_0684.

## Further reactions
Demethylmenaquinol => Menaquinol. Demethylmenaquinol + S-Adenosyl-L-methionine <=> Menaquinol + S-Adenosyl-L-homocysteine (R09736, EC 2.1.1.163). Catalysed by demethylmenaquinone methyltransferase / 2-methoxy-6-polyprenyl-1,4-benzoquinol methylase: Rpdx1_0085.
2-Polyprenyl-6-methoxyphenol => 2-Methoxy-6-all-trans-polyprenyl-1,4-benzoquinol. 2-Polyprenyl-6-methoxyphenol + Oxygen <=> 2-Methoxy-6-all-trans-polyprenyl-1,4-benzoquinol + H2O (R12658, EC 1.14.13.-). Catalysed by 2-octaprenyl-6-methoxyphenol hydroxylase: Rpdx1_0357.
Phylloquinone => Phylloquinol. Phylloquinone + NADH + H+ <=> Phylloquinol + NAD+ (R03816, EC 1.6.5.2). Catalysed by NAD(P)H dehydrogenase (quinone): Rpdx1_2719, Rpdx1_4923; NAD(P)H dehydrogenase (quinone): Rpdx1_1074; NAD(P)H dehydrogenase (quinone): Rpdx1_2804.
Menaquinone => Menaquinol. Menaquinone + H+ + NADH <=> Menaquinol + NAD+ (R02964, EC 1.6.5.2). Catalysed by NAD(P)H dehydrogenase (quinone): Rpdx1_2719, Rpdx1_4923; NAD(P)H dehydrogenase (quinone): Rpdx1_1074; NAD(P)H dehydrogenase (quinone): Rpdx1_2804.
4-Hydroxybenzoyl-CoA => 4-Hydroxybenzoate. 4-Hydroxybenzoyl-CoA + H2O <=> 4-Hydroxybenzoate + CoA (R01301, EC 3.1.2.23). Catalysed by 4-hydroxybenzoyl-CoA thioesterase: Rpdx1_3744.
2-Polyprenyl-6-methoxyphenol + Oxygen <=> 2-Polyprenyl-6-methoxy-1,4-benzoquinone + H2O (R08773, EC 1.14.13.-). Catalysed by 2-octaprenyl-6-methoxyphenol hydroxylase: Rpdx1_0357.
2-Polyprenyl-6-methoxy-1,4-benzoquinone + S-Adenosyl-L-methionine <=> 2-Polyprenyl-3-methyl-6-methoxy-1,4-benzoquinone + S-Adenosyl-L-homocysteine (R08774). Catalysed by demethylmenaquinone methyltransferase / 2-methoxy-6-polyprenyl-1,4-benzoquinol methylase: Rpdx1_0085.
